One subsystem of TRUNC_100 (petemeng/metagenomics-best-practices), a genome-scale metabolic model of an organism or community that the file does not name: 10 reactions and 5 genes.

1. murein D,D-carboxypeptidase (murein5p5p) (periplasm), EC 3.4.16.4
   H2O + two linked disacharide pentapeptide murein units (uncrosslinked, middle of chain) <=> D-Alanine + two linked disacharide pentapeptide and tetrapeptide murein units (uncrosslinked, middle of chain)  (cytosol)
   Genes: TRUNC_100__k141_22112_44 or TRUNC_100__k141_29181_23 or TRUNC_100__k141_39143_3 or TRUNC_100__k141_50134_37

2. murein D,D-carboxypeptidase (murein5px4p) (periplasm), EC 3.4.16.4
   D-Alanine + two disacharide linked murein units, tetrapeptide corsslinked tetrapeptide (A2pm->D-ala) (middle of chain) => H2O + two disacharide linked murein units, pentapeptide crosslinked tetrapeptide (A2pm->D-ala) (middle of chain)  (cytosol)
   Genes: TRUNC_100__k141_22112_44 or TRUNC_100__k141_29181_23 or TRUNC_100__k141_39143_3 or TRUNC_100__k141_50134_37

3. murein L,D-carboxypeptidase (murein5px4p) (periplasm), EC 3.4.17.13
   H2O + two disacharide linked murein units, pentapeptide crosslinked tetrapeptide (A2pm->D-ala) (middle of chain) <=> Ala-Ala + two disacharide linked murein units, tripeptide crosslinked tetrapeptide (A2pm->D-ala) (middle of chain)  (cytosol)
   Genes: TRUNC_100__k141_20443_38

4. murein L,D-carboxypeptidase (murein5p5p) (periplasm), EC 3.4.17.13
   H2O + two linked disacharide pentapeptide murein units (uncrosslinked, middle of chain) <=> Ala-Ala + two linked disacharide pentapeptide and tripeptide murein units (uncrosslinked, middle of chain)  (cytosol)
   Genes: TRUNC_100__k141_20443_38

5. murein D,D-carboxypeptidase (murein5p3p) (periplasm), EC 3.4.16.4
   H2O + two linked disacharide pentapeptide and tripeptide murein units (uncrosslinked, middle of chain) <=> D-Alanine + two linked disacharide tetrapeptide and tripeptide murein units (uncrosslinked, middle of chain)  (cytosol)
   Genes: TRUNC_100__k141_22112_44 or TRUNC_100__k141_29181_23 or TRUNC_100__k141_39143_3 or TRUNC_100__k141_50134_37

6. murein D,D-carboxypeptidase (murein5px4px4p) (periplasm), EC 3.4.16.4
   D-Alanine + three disacharide linked murein units (tetrapeptide crosslinked tetrapeptide (A2pm->D-ala) & tetrapeptide corsslinked tetrapeptide (A2pm->D-ala)) (middle of chain) => H2O + three disacharide linked murein units (pentapeptide crosslinked tetrapeptide (A2pm->D-ala) tetrapeptide corsslinked tetrapeptide (A2pm->D-ala)) (middle of chain)  (cytosol)
   Genes: TRUNC_100__k141_22112_44 or TRUNC_100__k141_29181_23 or TRUNC_100__k141_39143_3 or TRUNC_100__k141_50134_37

7. murein D,D-carboxypeptidase (murein5p4p) (periplasm), EC 3.4.16.4
   H2O + two linked disacharide pentapeptide and tetrapeptide murein units (uncrosslinked, middle of chain) <=> D-Alanine + two linked disacharide tetrapeptide murein units (uncrosslinked, middle of chain)  (cytosol)
   Genes: TRUNC_100__k141_22112_44 or TRUNC_100__k141_29181_23 or TRUNC_100__k141_39143_3 or TRUNC_100__k141_50134_37

8. murein L,D-carboxypeptidase (murein4p4p) (periplasm), EC 3.4.17.13
   H2O + two linked disacharide tetrapeptide murein units (uncrosslinked, middle of chain) <=> D-Alanine + two linked disacharide tetrapeptide and tripeptide murein units (uncrosslinked, middle of chain)  (cytosol)
   Genes: TRUNC_100__k141_20443_38

9. murein L,D-carboxypeptidase (murein4p3p) (periplasm), EC 3.4.17.13
   H2O + two linked disacharide tetrapeptide and tripeptide murein units (uncrosslinked, middle of chain) <=> D-Alanine + two linked disacharide tripeptide murein units (uncrosslinked, middle of chain)  (cytosol)
   Genes: TRUNC_100__k141_20443_38

10. murein L,D-carboxypeptidase (murein5px3p) (periplasm), EC 3.4.17.13
   H2O + two disacharide linked murein units, pentapeptide corsslinked tripeptide (A2pm->A2pm) (middle of chain) => Ala-Ala + two disacharide linked murein units, tripeptide crosslinked tripeptide (A2pm->A2pm) (middle of chain)  (cytosol)
   Genes: TRUNC_100__k141_20443_38

Subsystem: peptidoglycan maturation (meso-diaminopimelate containing)